Cardiolipin Biosynthesis CL(16:0/16:0/14:0/18:1(9Z)) (SMP0670194)

Organism: Escherichia coli (strain 55989 / EAEC)
Category: Metabolite Pathway / Metabolic
Propagated by homology from SMP0641413

Description
Phospholipids are membrane components in E. coli. The major phospholipids of E. coli are phosphatidylethanolamine, phosphatidylglycerol, and cardiolipin. All phospholipids contain sn-glycerol-3-phosphate esterified with fatty acids at the sn-1 and sn-2 positions. The reaction starts from a glycerone phosphate (dihydroxyacetone phosphate) produced in glycolysis. The glycerone phosphate is transformed into an sn-glycerol 3-phosphate (glycerol 3 phosphate) by NADPH-driven glycerol-3-phosphate dehydrogenase. sn-Glycerol 3-phosphate is transformed to a 1-acyl-sn-glycerol 3-phosphate (lysophosphatidic acid). This can be achieved by an sn-glycerol-3-phosphate acyltransferase that interacts either with a long-chain acyl-CoA or with an acyl-[acp]. The 1-acyl-sn-glycerol 3-phosphate is transformed into a 1,2-diacyl-sn-glycerol 3-phosphate (phosphatidic acid) through a 1-acylglycerol-3-phosphate O-acyltransferase. This compound is then converted into a CPD-diacylglycerol through a CTP phosphatidate cytididyltransferase. CPD-diacylglycerol can be transformed either into an L-1-phosphatidylserine or an L-1-phosphatidylglycerol-phosphate through a phosphatidylserine synthase or a phosphatidylglycerophosphate synthase, respectively. The L-1-phosphatidylserine transforms into L-1-phosphatidylethanolamine through a phosphatidylserine decarboxylase. On the other hand, L-1-phosphatidylglycerol-phosphate gets transformed into an L-1-phosphatidyl-glycerol through a phosphatidylglycerophosphatase. These 2 products combine to produce a cardiolipin and an ethanolamine. The L-1 phosphatidyl-glycerol can also interact with cardiolipin synthase resulting in a glycerol and a cardiolipin.

References
PMID 19165319